One subsystem of Leptolyngbya_sp.O-77 (paromita98/RECONSTRUCTION-OF-GENOME-SCALE-METABOLIC-MODEL), a genome-scale metabolic model of an organism or community that the file does not name: 5 reactions and 7 genes.

1. 3-oxoadipate:NAD+ oxidoreductase, EC 1.3.1.32
   H+ + NADH + Maleylacetate -> NAD + 3-Oxoadipate  (cytosol)
   Genes: NZ_AP017367_1_1610147_1608759 or NZ_AP017367_1_3377045_3378466 or NZ_AP017367_1_3406301_3404772 or NZ_AP017367_1_834829_833447
   KEGG R02988; MetaNetX MNXR107871

2. 3-oxoadipate:NADP+ oxidoreductase, EC 1.3.1.32
   H+ + NADPH + Maleylacetate -> NADP + 3-Oxoadipate  (cytosol)
   Genes: NZ_AP017367_1_1610147_1608759 or NZ_AP017367_1_3377045_3378466 or NZ_AP017367_1_3406301_3404772 or NZ_AP017367_1_834829_833447
   KEGG R02989; MetaNetX MNXR107872

3. vanillin:NAD oxidoreductase, EC 1.2.1.67
   H2O + NAD + Vanillin -> 2 H+ + NADH + Vanillate  (cytosol)
   Genes: NZ_AP017367_1_2937647_2939080 or NZ_AP017367_1_3377048_3378463 or NZ_AP017367_1_3406046_3404757 or NZ_AP017367_1_834829_833447
   KEGG R05699; MetaNetX MNXR105208

4. Vanillin: NAD oxidoreductase (34dhbald), EC 1.2.1.67
   H2O + NAD + Protocatechualdehyde <-> H+ + NADH + Protocatechuate  (cytosol)
   Genes: NZ_AP017367_1_2937647_2939080 or NZ_AP017367_1_3377048_3378463 or NZ_AP017367_1_3406046_3404757 or NZ_AP017367_1_834829_833447

5. maleylacetate reductase, EC 1.3.1.32
   H+ + NADH + 5-Methylmaleylacetate -> NAD + 2-Methyl-3-oxoadipate  (cytosol)
   Genes: NZ_AP017367_1_1610147_1608759 or NZ_AP017367_1_3377045_3378466 or NZ_AP017367_1_3406301_3404772 or NZ_AP017367_1_834829_833447

Subsystem: pinoresinol degradation